A KEGG organism pathway
Organism: Ereboglobus luteus (Prokaryotes > Bacteria > Verrucomicrobiota > Ereboglobus) (part 3 of 5)
The steps and any description are KEGG's general ones. This genome's genes are matched to them by orthology.

Reaction sequence 38 (genes listed for only part of it):
5. Hydroxymethylbilane <=> Uroporphyrinogen III. Reaction R03165 (CKA38_09255), as in step 6 of reaction sequence 6.
6. Uroporphyrinogen III <=> Coproporphyrinogen III. Reaction R03197 (CKA38_04595, CKA38_06580), as in step 7 of reaction sequence 6.
7. Coproporphyrinogen III <=> Coproporphyrin III. Coproporphyrinogen III + 3 Oxygen <=> Coproporphyrin III + 3 Hydrogen peroxide (R04178, EC 1.3.3.15). Catalysed by protoporphyrinogen/coproporphyrinogen III oxidase: hemG.
8. Coproporphyrin III <=> Fe-coproporphyrin III. Fe-coproporphyrin III + 2 H+ <=> Coproporphyrin III + Fe2+ (R11329, EC 4.99.1.9). Catalysed by protoporphyrin/coproporphyrin ferrochelatase: CKA38_09395.
9. Fe-coproporphyrin III <=> Heme. Reaction R11522. No gene is listed for this step.

Reaction sequence 39 (genes listed for only part of it):
1. Phosphoenolpyruvate + D-Erythrose 4-phosphate <=> 2-Dehydro-3-deoxy-D-arabino-heptonate 7-phosphate. Phosphoenolpyruvate + D-Erythrose 4-phosphate + H2O <=> 2-Dehydro-3-deoxy-D-arabino-heptonate 7-phosphate + Orthophosphate (R01826, EC 2.5.1.54). Catalysed by 3-deoxy-7-phosphoheptulonate synthase: CKA38_00935, CKA38_01230; 3-deoxy-7-phosphoheptulonate synthase: CKA38_05880.
2. 2-Dehydro-3-deoxy-D-arabino-heptonate 7-phosphate <=> 3-Dehydroquinate. 2-Dehydro-3-deoxy-D-arabino-heptonate 7-phosphate <=> 3-Dehydroquinate + Orthophosphate (R03083, EC 4.2.3.4). Catalysed by 3-dehydroquinate synthase: aroB (CKA38_02895).
3. 3-Dehydroquinate <=> 3-Dehydroshikimate. 3-Dehydroquinate <=> 3-Dehydroshikimate + H2O (R03084, EC 4.2.1.10). Catalysed by 3-dehydroquinate dehydratase II: aroQ (CKA38_10220).
4. 3-Dehydroshikimate <=> Shikimate. Reaction R02413. No gene is listed for this step.
5. Shikimate <=> Shikimate 3-phosphate. ATP + Shikimate <=> ADP + Shikimate 3-phosphate (R02412, EC 2.7.1.71). Catalysed by shikimate kinase: CKA38_12285.
6. Shikimate 3-phosphate <=> 5-O-(1-Carboxyvinyl)-3-phosphoshikimate. Phosphoenolpyruvate + Shikimate 3-phosphate <=> Orthophosphate + 5-O-(1-Carboxyvinyl)-3-phosphoshikimate (R03460, EC 2.5.1.19). Catalysed by 3-phosphoshikimate 1-carboxyvinyltransferase: CKA38_01180.
7. 5-O-(1-Carboxyvinyl)-3-phosphoshikimate <=> Chorismate. 5-O-(1-Carboxyvinyl)-3-phosphoshikimate <=> Chorismate + Orthophosphate (R01714, EC 4.2.3.5). Catalysed by chorismate synthase: CKA38_09220.

Reaction sequence 40:
1. L-Glutamine <=> Carbamoyl phosphate. 2 ATP + L-Glutamine + HCO3- + H2O <=> 2 ADP + Orthophosphate + L-Glutamate + Carbamoyl phosphate (R00575, EC 6.3.5.5). Catalysed by carbamoyl-phosphate synthase large subunit: CKA38_02145.
2. Carbamoyl phosphate <=> N-Carbamoyl-L-aspartate. Carbamoyl phosphate + L-Aspartate <=> Orthophosphate + N-Carbamoyl-L-aspartate (R01397, EC 2.1.3.2). Catalysed by aspartate carbamoyltransferase catalytic subunit: CKA38_10500.
3. N-Carbamoyl-L-aspartate <=> (S)-Dihydroorotate. (S)-Dihydroorotate + H2O <=> N-Carbamoyl-L-aspartate (R01993, EC 3.5.2.3). Catalysed by dihydroorotase: CKA38_10495.
4. (S)-Dihydroorotate <=> Orotate. (S)-Dihydroorotate + Quinone <=> Orotate + Hydroquinone (R01868, EC 1.3.5.2). Catalysed by dihydroorotate dehydrogenase: CKA38_07800.
5. Orotate + 5-Phospho-alpha-D-ribose 1-diphosphate <=> Orotidine 5'-phosphate. Orotidine 5'-phosphate + Diphosphate <=> Orotate + 5-Phospho-alpha-D-ribose 1-diphosphate (R01870, EC 2.4.2.10). Catalysed by orotate phosphoribosyltransferase: CKA38_07550.
6. Orotidine 5'-phosphate <=> UMP. Orotidine 5'-phosphate <=> UMP + CO2 (R00965, EC 4.1.1.23). Catalysed by orotidine-5'-phosphate decarboxylase: pyrF (CKA38_11465).

Reaction sequence 41 (genes listed for only part of it):
1. D-Glyceraldehyde 3-phosphate + Pyruvate <=> 1-Deoxy-D-xylulose 5-phosphate. Reaction R05636. No gene is listed for this step.
2. 1-Deoxy-D-xylulose 5-phosphate <=> 2-C-Methyl-D-erythritol 4-phosphate. 2-C-Methyl-D-erythritol 4-phosphate + NADP+ <=> 1-Deoxy-D-xylulose 5-phosphate + NADPH + H+ (R05688, EC 1.1.1.267). Catalysed by 1-deoxy-D-xylulose-5-phosphate reductoisomerase: CKA38_09790.
3. 2-C-Methyl-D-erythritol 4-phosphate <=> 4-(Cytidine 5'-diphospho)-2-C-methyl-D-erythritol. Reaction R05633. No gene is listed for this step.
4. 4-(Cytidine 5'-diphospho)-2-C-methyl-D-erythritol <=> 2-Phospho-4-(cytidine 5'-diphospho)-2-C-methyl-D-erythritol. Reaction R05634. No gene is listed for this step.
5. 2-Phospho-4-(cytidine 5'-diphospho)-2-C-methyl-D-erythritol <=> 2-C-Methyl-D-erythritol 2,4-cyclodiphosphate. 2-Phospho-4-(cytidine 5'-diphospho)-2-C-methyl-D-erythritol <=> 2-C-Methyl-D-erythritol 2,4-cyclodiphosphate + CMP (R05637, EC 4.6.1.12). Catalysed by 2-C-methyl-D-erythritol 2,4-cyclodiphosphate synthase: CKA38_11455.
6. 2-C-Methyl-D-erythritol 2,4-cyclodiphosphate <=> 1-Hydroxy-2-methyl-2-butenyl 4-diphosphate. 2-C-Methyl-D-erythritol 2,4-cyclodiphosphate + 2 Reduced ferredoxin <=> 1-Hydroxy-2-methyl-2-butenyl 4-diphosphate + H2O + 2 Oxidized ferredoxin (R08689, EC 1.17.7.1). Catalysed by (E)-4-hydroxy-3-methylbut-2-enyl-diphosphate synthase: ispG (CKA38_11405). Alternatively: 1-Hydroxy-2-methyl-2-butenyl 4-diphosphate + H2O + Oxidized flavodoxin <=> 2-C-Methyl-D-erythritol 2,4-cyclodiphosphate + Reduced flavodoxin (R10859, EC 1.17.7.3). Catalysed by (E)-4-hydroxy-3-methylbut-2-enyl-diphosphate synthase: ispG.
7. 1-Hydroxy-2-methyl-2-butenyl 4-diphosphate <=> Isopentenyl diphosphate. 1-Hydroxy-2-methyl-2-butenyl 4-diphosphate + 2 Reduced ferredoxin + 2 H+ <=> Isopentenyl diphosphate + 2 Oxidized ferredoxin + H2O (R05884, EC 1.17.7.4). Catalysed by 4-hydroxy-3-methylbut-2-en-1-yl diphosphate reductase: ispH (CKA38_10355).
8. Isopentenyl diphosphate <=> Dimethylallyl diphosphate. Reaction R01123. No gene is listed for this step.

Reaction sequence 42 (genes listed for only part of it):
1. L-Glutamate <=> N-Acetyl-L-glutamate. Acetyl-CoA + L-Glutamate <=> CoA + N-Acetyl-L-glutamate (R00259, EC 2.3.1.1). Catalysed by glutamate N-acetyltransferase / amino-acid N-acetyltransferase: CKA38_04660.
2. N-Acetyl-L-glutamate <=> N-Acetyl-L-glutamate 5-phosphate. Reaction R02649. No gene is listed for this step.
3. N-Acetyl-L-glutamate 5-phosphate <=> N-Acetyl-L-glutamate 5-semialdehyde. N-Acetyl-L-glutamate 5-semialdehyde + Orthophosphate + NADP+ <=> N-Acetyl-L-glutamate 5-phosphate + NADPH + H+ (R03443, EC 1.2.1.38). Catalysed by N-acetyl-gamma-glutamyl-phosphate reductase: CKA38_13290.
4. N-Acetyl-L-glutamate 5-semialdehyde <=> N-Acetylornithine. N-Acetylornithine + 2-Oxoglutarate <=> N-Acetyl-L-glutamate 5-semialdehyde + L-Glutamate (R02283, EC 2.6.1.11). Catalysed by acetylornithine/N-succinyldiaminopimelate aminotransferase: CKA38_05155.
5. N-Acetylornithine + Carbamoyl phosphate <=> N-Acetyl-L-citrulline. Reaction R07245. No gene is listed for this step.
6. N-Acetyl-L-citrulline <=> L-Citrulline. Reaction R09107. No gene is listed for this step.
7. L-Citrulline + L-Aspartate <=> N-(L-Arginino)succinate. Reaction R01954 (CKA38_14415), as in step 2 of reaction sequence 24.
8. N-(L-Arginino)succinate <=> L-Arginine + Fumarate. Reaction R01086 (argH), as in step 3 of reaction sequence 24.

Reaction sequence 43 (genes listed for only part of it):
1. ADP <=> dADP. Reaction R02017. No gene is listed for this step.
2. dADP <=> dATP. ATP + dADP <=> ADP + dATP (R01137, EC 2.7.4.6). Catalysed by nucleoside-diphosphate kinase: CKA38_09415.
3. New starting compound: GDP <=> dGDP. Reaction R02019. No gene is listed for this step.
4. dGDP <=> dGTP. ATP + dGDP <=> ADP + dGTP (R01857, EC 2.7.4.6). Catalysed by nucleoside-diphosphate kinase: CKA38_09415.
5. New starting compound: CDP <=> dCDP. Reaction R02024. No gene is listed for this step.
6. dCDP <=> dCTP. ATP + dCDP <=> ADP + dCTP (R02326, EC 2.7.4.6). Catalysed by nucleoside-diphosphate kinase: CKA38_09415.
7. New starting compound: UDP <=> dUDP. Reaction R02018. No gene is listed for this step.
8. dUDP <=> dUTP. ATP + dUDP <=> ADP + dUTP (R02331, EC 2.7.4.6). Catalysed by nucleoside-diphosphate kinase: CKA38_09415.

Reaction sequence 44 (genes listed for only part of it):
1. D-Glucuronate <=> D-Fructuronate (R01482, EC 5.3.1.12). Catalysed by glucuronate isomerase: CKA38_07195.
2. D-Fructuronate <=> D-Mannonate. Reaction R02454. No gene is listed for this step.
3. D-Mannonate <=> 2-Dehydro-3-deoxy-D-gluconate. D-Mannonate <=> 2-Dehydro-3-deoxy-D-gluconate + H2O (R05606, EC 4.2.1.8). Catalysed by mannonate dehydratase: uxuA (CKA38_14185).
4. 2-Dehydro-3-deoxy-D-gluconate <=> 2-Dehydro-3-deoxy-6-phospho-D-gluconate. ATP + 2-Dehydro-3-deoxy-D-gluconate <=> ADP + 2-Dehydro-3-deoxy-6-phospho-D-gluconate (R01541, EC 2.7.1.45). Catalysed by 2-dehydro-3-deoxygluconokinase: CKA38_01985, CKA38_10905.
5. 2-Dehydro-3-deoxy-6-phospho-D-gluconate <=> Pyruvate + D-Glyceraldehyde 3-phosphate. 2-Dehydro-3-deoxy-6-phospho-D-gluconate <=> D-Glyceraldehyde 3-phosphate + Pyruvate (R05605, EC 4.1.2.14). Catalysed by 2-dehydro-3-deoxyphosphogluconate aldolase / (4S)-4-hydroxy-2-oxoglutarate aldolase: CKA38_10900, CKA38_15020.

Reaction sequence 45 (genes listed for only part of it):
1. L-Aspartate <=> Iminoaspartate. L-Aspartate + Oxygen <=> Iminoaspartate + Hydrogen peroxide (R00481, EC 1.4.3.16). Catalysed by L-aspartate oxidase: CKA38_08520.
2. Iminoaspartate <=> Quinolinate. Quinolinate + 2 H2O + Orthophosphate <=> Iminoaspartate + Glycerone phosphate (R04292, EC 2.5.1.72). Catalysed by quinolinate synthase: CKA38_14400.
3. Quinolinate <=> Nicotinate D-ribonucleotide. Reaction R03348. No gene is listed for this step.
4. Nicotinate D-ribonucleotide <=> Deamino-NAD+. ATP + Nicotinate D-ribonucleotide <=> Diphosphate + Deamino-NAD+ (R03005, EC 2.7.7.18). Catalysed by nicotinate-nucleotide adenylyltransferase: nadD (CKA38_04550).
5. Deamino-NAD+ <=> NAD+. ATP + Deamino-NAD+ + L-Glutamine + H2O <=> AMP + Diphosphate + NAD+ + L-Glutamate (R00257, EC 6.3.5.1). Catalysed by NAD+ synthase (glutamine-hydrolysing): CKA38_07845.

Reaction sequence 46 (genes listed for only part of it):
1. D-Erythrose 4-phosphate <=> 4-Phospho-D-erythronate. Reaction R01825. No gene is listed for this step.
2. 4-Phospho-D-erythronate <=> 2-Oxo-3-hydroxy-4-phosphobutanoate. Reaction R04210. No gene is listed for this step.
3. 2-Oxo-3-hydroxy-4-phosphobutanoate <=> O-Phospho-4-hydroxy-L-threonine. Reaction R05085. No gene is listed for this step.
4. O-Phospho-4-hydroxy-L-threonine <=> 2-Amino-3-oxo-4-phosphonooxybutyrate. O-Phospho-4-hydroxy-L-threonine + NAD+ <=> 2-Amino-3-oxo-4-phosphonooxybutyrate + NADH + H+ (R05681, EC 1.1.1.262). Catalysed by 4-hydroxythreonine-4-phosphate dehydrogenase: pdxA (CKA38_12140).
5. 2-Amino-3-oxo-4-phosphonooxybutyrate <=> 3-Amino-2-oxopropyl phosphate. 2-Amino-3-oxo-4-phosphonooxybutyrate <=> 3-Amino-2-oxopropyl phosphate + CO2 (R07406, EC 1.1.1.262). Catalysed by 4-hydroxythreonine-4-phosphate dehydrogenase: pdxA.
6. 3-Amino-2-oxopropyl phosphate <=> Pyridoxine phosphate. 3-Amino-2-oxopropyl phosphate + 1-Deoxy-D-xylulose 5-phosphate <=> Pyridoxine phosphate + Orthophosphate + 2 H2O (R05838, EC 2.6.99.2). Catalysed by pyridoxine 5-phosphate synthase: CKA38_06215.
7. Pyridoxine phosphate <=> Pyridoxal phosphate. Pyridoxine phosphate + Oxygen <=> Hydrogen peroxide + Pyridoxal phosphate (R00278, EC 1.4.3.5). Catalysed by pyridoxamine 5'-phosphate oxidase: pdxH (CKA38_03860).

Reaction sequence 47 (genes listed for only part of it):
1. UDP <=> dUDP. Reaction R02018. No gene is listed for this step.
2. dUDP <=> dUTP. Reaction R02331 (CKA38_09415), as in step 8 of reaction sequence 43.
3. dUTP <=> dUMP. dUTP + H2O <=> dUMP + Diphosphate (R02100, EC 3.6.1.23). Catalysed by dUTP diphosphatase: CKA38_00675.
4. dUMP <=> dTMP. Reaction R02101 or R06613. No gene is listed for this step.
5. dTMP <=> dTDP. ATP + dTMP <=> ADP + dTDP (R02094, EC 2.7.4.9). Catalysed by dTMP kinase: CKA38_15045.
6. dTDP <=> dTTP. ATP + dTDP <=> ADP + dTTP (R02093, EC 2.7.4.6). Catalysed by nucleoside-diphosphate kinase: CKA38_09415.

Reaction sequence 48 (genes listed for only part of it):
1. Pyruvate <=> (R)-2-Methylmalate. Reaction R07399. No gene is listed for this step.
2. (R)-2-Methylmalate <=> 2-Methylmaleate. (R)-2-Methylmalate <=> 2-Methylmaleate + H2O (R03896, EC 4.2.1.35). Catalysed by 3-isopropylmalate/(R)-2-methylmalate dehydratase large subunit: leuC; 3-isopropylmalate/(R)-2-methylmalate dehydratase small subunit: leuD.
3. 2-Methylmaleate <=> D-erythro-3-Methylmalate. 2-Methylmaleate + H2O <=> D-erythro-3-Methylmalate (R03898, EC 4.2.1.35). Catalysed by 3-isopropylmalate/(R)-2-methylmalate dehydratase large subunit: leuC; 3-isopropylmalate/(R)-2-methylmalate dehydratase small subunit: leuD.
4. D-erythro-3-Methylmalate <=> 2-Oxobutanoate. 2-Oxobutanoate + CO2 + NADH + H+ <=> D-erythro-3-Methylmalate + NAD+ (R00994, EC 1.1.1.85). Catalysed by 3-isopropylmalate dehydrogenase: leuB.

Reaction sequence 49 (genes listed for only part of it):
1. D-Galactose <=> alpha-D-Galactose (R10619, EC 5.1.3.3). Catalysed by aldose 1-epimerase: CKA38_03110, CKA38_11975, CKA38_14105.
2. alpha-D-Galactose <=> alpha-D-Galactose 1-phosphate. ATP + alpha-D-Galactose <=> ADP + alpha-D-Galactose 1-phosphate (R01092, EC 2.7.1.6). Catalysed by galactokinase: galK (CKA38_08610).
3. alpha-D-Galactose 1-phosphate + UDP-glucose <=> UDP-alpha-D-galactose + D-Glucose 1-phosphate. Reaction R00955. No gene is listed for this step.
4. UDP-alpha-D-galactose <=> UDP-glucose. UDP-glucose <=> UDP-alpha-D-galactose (R00291, EC 5.1.3.2). Catalysed by UDP-glucose 4-epimerase: galE (CKA38_01825).

Reaction sequence 50 (genes listed for only part of it):
1. UDP-glucose <=> UDP-glucuronate. Reaction R00286 (CKA38_13880), as in step 1 of reaction sequence 28.
2. UDP-glucuronate <=> UDP-L-Ara4O. Reaction R07658. No gene is listed for this step.
3. UDP-L-Ara4O <=> UDP-L-Ara4N. Reaction R07659. No gene is listed for this step.
4. UDP-L-Ara4N <=> UDP-L-Ara4FN. Reaction R07660. No gene is listed for this step.
5. UDP-L-Ara4FN <=> Undecaprenyl phosphate alpha-L-Ara4FN. UDP-L-Ara4FN + di-trans,poly-cis-Undecaprenyl phosphate <=> Undecaprenyl phosphate alpha-L-Ara4FN + UDP (R07661, EC 2.4.2.53). Catalysed by undecaprenyl-phosphate 4-deoxy-4-formamido-L-arabinose transferase: CKA38_05850.
6. Undecaprenyl phosphate alpha-L-Ara4FN <=> Undecaprenyl phosphate alpha-L-Ara4N. Undecaprenyl phosphate alpha-L-Ara4FN + H2O <=> Undecaprenyl phosphate alpha-L-Ara4N + Formate (R07662, EC 3.5.1.-). Catalysed by undecaprenyl phosphate-alpha-L-ara4FN deformylase: CKA38_05865.

Reaction sequence 51 (genes listed for only part of it):
1. Acetyl-CoA <=> Malonyl-CoA. Reaction R00742. No gene is listed for this step.
2. Malonyl-CoA <=> Malonyl-[acyl-carrier protein]. Malonyl-CoA + Acyl-carrier protein <=> CoA + Malonyl-[acyl-carrier protein] (R01626, EC 2.3.1.39). Catalysed by [acyl-carrier-protein] S-malonyltransferase: fabD (CKA38_04115).
3. From the substrate of step 1: Acetyl-CoA <=> Acetyl-[acyl-carrier protein]. Reaction R01624. No gene is listed for this step.
4. Acetyl-[acyl-carrier protein] + Malonyl-[acyl-carrier protein] <=> Acetoacetyl-[acp]. Reaction R04355 (CKA38_04500, CKA38_06285, CKA38_07500, CKA38_01830, fabF), as in step 1 of reaction sequence 1.
Alternative to steps 3-4: Acetyl-CoA + Malonyl-[acyl-carrier protein] <=> Acetoacetyl-[acp]. Acetyl-CoA + Malonyl-[acyl-carrier protein] <=> Acetoacetyl-[acp] + CoA + CO2 (R10707, EC 2.3.1.180). Catalysed by 3-oxoacyl-[acyl-carrier-protein] synthase III: CKA38_07015, CKA38_08200.

Reaction sequence 52 (genes listed for only part of it):
1. Octanoyl-[acp] <=> [Lipoyl-carrier protein E2]-N6-octanoyl-L-lysine. Reaction R12427. No gene is listed for this step.
2. [Lipoyl-carrier protein E2]-N6-octanoyl-L-lysine <=> Enzyme N6-(dihydrolipoyl)lysine. [Lipoyl-carrier protein E2]-N6-octanoyl-L-lysine + [Fe-S] cluster scaffold protein carrying a [4Fe-4S]2+ cluster + 2 S-Adenosyl-L-methionine + 2 Reduced [2Fe-2S] ferredoxin + 8 H+ <=> Enzyme N6-(dihydrolipoyl)lysine + [Fe-S] cluster scaffold protein + 2 Hydrogen sulfide + 4 Fe2+ + 2 L-Methionine + 2 5'-Deoxyadenosine + 2 Oxidized [2Fe-2S] ferredoxin (R12423, EC 2.8.1.8). Catalysed by lipoyl synthase: lipA (CKA38_06980).
3. From the substrate of step 1: Octanoyl-[acp] <=> [Glycine cleavage system H]-N6-octanoyl-L-lysine. Octanoyl-[acp] + Glycine cleavage system H <=> [Glycine cleavage system H]-N6-octanoyl-L-lysine + Acyl-carrier protein (R12428, EC 2.3.1.181). Catalysed by lipoyl(octanoyl) transferase: CKA38_02595.
4. [Glycine cleavage system H]-N6-octanoyl-L-lysine <=> Dihydrolipoylprotein. [Glycine cleavage system H]-N6-octanoyl-L-lysine + [Fe-S] cluster scaffold protein carrying a [4Fe-4S]2+ cluster + 2 S-Adenosyl-L-methionine + 2 Reduced [2Fe-2S] ferredoxin + 8 H+ <=> Dihydrolipoylprotein + [Fe-S] cluster scaffold protein + 2 Hydrogen sulfide + 4 Fe2+ + 2 L-Methionine + 2 5'-Deoxyadenosine + 2 Oxidized [2Fe-2S] ferredoxin (R12424, EC 2.8.1.8). Catalysed by lipoyl synthase: lipA.

Reaction sequence 53 (genes listed for only part of it):
1. Glycine + NAD+ <=> ADP-5-ethyl-4-methylthiazole-2-carboxylate. Reaction R12026. No gene is listed for this step.
2. ADP-5-ethyl-4-methylthiazole-2-carboxylate <=> 2-(2-Carboxy-4-methylthiazol-5-yl)ethyl phosphate. Reaction R10711. No gene is listed for this step.
3. New starting compound: Aminoimidazole ribotide <=> 4-Amino-2-methyl-5-(phosphooxymethyl)pyrimidine. Reaction R03472. No gene is listed for this step.
4. 4-Amino-2-methyl-5-(phosphooxymethyl)pyrimidine <=> 4-Amino-5-hydroxymethyl-2-methylpyrimidine diphosphate. Reaction R04509 (thiD), as in step 3 of reaction sequence 22.
5. 4-Amino-5-hydroxymethyl-2-methylpyrimidine diphosphate + 2-(2-Carboxy-4-methylthiazol-5-yl)ethyl phosphate <=> Thiamin monophosphate. 4-Amino-5-hydroxymethyl-2-methylpyrimidine diphosphate + 2-(2-Carboxy-4-methylthiazol-5-yl)ethyl phosphate <=> Thiamin monophosphate + Diphosphate + CO2 (R10712, EC 2.5.1.3). Catalysed by thiamine-phosphate pyrophosphorylase: thiE.
6. Thiamin monophosphate <=> Thiamin diphosphate. ATP + Thiamin monophosphate <=> ADP + Thiamin diphosphate (R00617, EC 2.7.4.16). Catalysed by thiamine-monophosphate kinase: thiL (CKA38_14830).

Reaction sequence 54 (genes listed for only part of it):
1. D-Fructose 6-phosphate <=> D-Mannose 6-phosphate. D-Mannose 6-phosphate <=> D-Fructose 6-phosphate (R00772, EC 5.3.1.8). Catalysed by mannose-6-phosphate isomerase: CKA38_12320.
2. D-Mannose 6-phosphate <=> D-Mannose 1-phosphate. Reaction R01818. No gene is listed for this step.
3. D-Mannose 1-phosphate <=> GDP-mannose. GTP + D-Mannose 1-phosphate <=> Diphosphate + GDP-mannose (R00885, EC 2.7.7.13). Catalysed by mannose-1-phosphate guanylyltransferase: CKA38_02600.
4. GDP-mannose <=> GDP-4-dehydro-6-deoxy-D-mannose. GDP-mannose <=> GDP-4-dehydro-6-deoxy-D-mannose + H2O (R00888, EC 4.2.1.47). Catalysed by GDPmannose 4,6-dehydratase: gmd (CKA38_05750).
5. GDP-4-dehydro-6-deoxy-D-mannose <=> GDP-4-amino-4,6-dideoxy-alpha-D-mannose. Reaction R10460. No gene is listed for this step.

Reaction sequence 55 (genes listed for only part of it):
1. 3-Phospho-D-glycerate <=> 3-Phosphonooxypyruvate. 3-Phospho-D-glycerate + NAD+ <=> 3-Phosphonooxypyruvate + NADH + H+ (R01513, EC 1.1.1.95). Catalysed by D-3-phosphoglycerate dehydrogenase / 2-oxoglutarate reductase: CKA38_06750, CKA38_09460.
2. 3-Phosphonooxypyruvate <=> O-Phospho-L-serine. Reaction R04173. No gene is listed for this step.
3. O-Phospho-L-serine <=> L-Serine. O-Phospho-L-serine + H2O <=> L-Serine + Orthophosphate (R00582, EC 3.1.3.3). Catalysed by phosphoserine / homoserine phosphotransferase: CKA38_04570.

Reaction sequence 56 (genes listed for only part of it):
1. Dimethylallyl diphosphate + Isopentenyl diphosphate <=> Geranyl diphosphate. Dimethylallyl diphosphate + Isopentenyl diphosphate <=> Diphosphate + Geranyl diphosphate (R01658, EC 2.5.1.1). Catalysed by farnesyl diphosphate synthase: CKA38_13080.
2. Geranyl diphosphate + Isopentenyl diphosphate <=> trans,trans-Farnesyl diphosphate. Geranyl diphosphate + Isopentenyl diphosphate <=> Diphosphate + trans,trans-Farnesyl diphosphate (R02003, EC 2.5.1.10). Catalysed by farnesyl diphosphate synthase: CKA38_13080.
3. trans,trans-Farnesyl diphosphate + Isopentenyl diphosphate <=> Geranylgeranyl diphosphate. Reaction R02061. No gene is listed for this step.

Reaction sequence 57 (genes listed for only part of it):
1. L-Glutamate <=> L-Glutamyl 5-phosphate. Reaction R00239. No gene is listed for this step.
2. L-Glutamyl 5-phosphate <=> L-Glutamate 5-semialdehyde. L-Glutamate 5-semialdehyde + Orthophosphate + NADP+ <=> L-Glutamyl 5-phosphate + NADPH + H+ (R03313, EC 1.2.1.41). Catalysed by glutamate-5-semialdehyde dehydrogenase: CKA38_13235.
3. L-Glutamate 5-semialdehyde <=> (S)-1-Pyrroline-5-carboxylate. L-Glutamate 5-semialdehyde <=> (S)-1-Pyrroline-5-carboxylate + H2O (R03314). Non-enzymatic.
4. (S)-1-Pyrroline-5-carboxylate <=> L-Proline. L-Proline + NADP+ <=> (S)-1-Pyrroline-5-carboxylate + NADPH + H+ (R01251, EC 1.5.1.2). Catalysed by pyrroline-5-carboxylate reductase: CKA38_01035.

Reaction sequence 58 (genes listed for only part of it):
1. Propanoyl-CoA <=> (S)-Methylmalonyl-CoA. Reaction R01859. No gene is listed for this step.
2. (S)-Methylmalonyl-CoA <=> (R)-Methylmalonyl-CoA. (R)-Methylmalonyl-CoA <=> (S)-Methylmalonyl-CoA (R02765, EC 5.1.99.1). Catalysed by methylmalonyl-CoA/ethylmalonyl-CoA epimerase: mce (CKA38_02435).
3. (R)-Methylmalonyl-CoA <=> Succinyl-CoA (R00833, EC 5.4.99.2). Catalysed by methylmalonyl-CoA mutase: CKA38_02425, CKA38_02430.

Reaction sequence 59:
1. Starch <=> D-Glucose 1-phosphate. Starch + Orthophosphate <=> Amylose + D-Glucose 1-phosphate (R02111, EC 2.4.1.1). Catalysed by glycogen phosphorylase: CKA38_11520; 4-alpha-glucanotransferase: malQ (CKA38_13065).
2. D-Glucose 1-phosphate <=> D-Glucose 6-phosphate (R08639, EC 5.4.2.2). Catalysed by phosphoglucomutase: CKA38_04790.

Reaction sequence 60 (genes listed for only part of it):
1. Sedoheptulose 7-phosphate <=> D-glycero-alpha-D-manno-Heptose 7-phosphate (R09769, EC 5.3.1.28). Catalysed by D-sedoheptulose 7-phosphate isomerase: CKA38_12680.
2. D-glycero-alpha-D-manno-Heptose 7-phosphate <=> D-glycero-alpha-D-manno-Heptose 1,7-bisphosphate. Reaction R09770. No gene is listed for this step.
3. D-glycero-alpha-D-manno-Heptose 1,7-bisphosphate <=> D-glycero-alpha-D-manno-Heptose 1-phosphate. D-glycero-alpha-D-manno-Heptose 1,7-bisphosphate + H2O <=> D-glycero-alpha-D-manno-Heptose 1-phosphate + Orthophosphate (R09771, EC 3.1.3.83). Catalysed by D-glycero-D-manno-heptose 1,7-bisphosphate phosphatase: CKA38_04030.
4. D-glycero-alpha-D-manno-Heptose 1-phosphate <=> GDP-D-glycero-alpha-D-manno-heptose. Reaction R09772. No gene is listed for this step.

Further reactions:
(2S)-Ethylmalonyl-CoA <=> (2R)-Ethylmalonyl-CoA (R09979, EC 5.1.99.1). Catalysed by methylmalonyl-CoA/ethylmalonyl-CoA epimerase: mce.
2-Oxoglutarate <=> L-Glutamate. L-Glutamate + NADP+ + H2O <=> 2-Oxoglutarate + Ammonia + NADPH + H+ (R00248, EC 1.4.1.4). Catalysed by glutamate dehydrogenase (NADP+): CKA38_01980.
D-Erythrose 4-phosphate + Glycerone phosphate <=> Sedoheptulose 1,7-bisphosphate. Sedoheptulose 1,7-bisphosphate <=> Glycerone phosphate + D-Erythrose 4-phosphate (R01829, EC 4.1.2.13). Catalysed by fructose-bisphosphate aldolase, class I: CKA38_05475; fructose-bisphosphate aldolase, class II: CKA38_11780.
L-Methionine <=> S-Adenosyl-L-methionine. Orthophosphate + Diphosphate + S-Adenosyl-L-methionine <=> ATP + L-Methionine + H2O (R00177, EC 2.5.1.6). Catalysed by S-adenosylmethionine synthetase: CKA38_10090.
Uroporphyrinogen III <=> Precorrin 2. 2 S-Adenosyl-L-methionine + Uroporphyrinogen III <=> 2 S-Adenosyl-L-homocysteine + Precorrin 2 (R03194, EC 2.1.1.107). Catalysed by uroporphyrinogen III methyltransferase / synthase: CKA38_09255.
L-2-Aminoadipate <=> 2-Oxoadipate. L-2-Aminoadipate + 2-Oxoglutarate <=> 2-Oxoadipate + L-Glutamate (R01939, EC 2.6.1.39). Catalysed by 2-aminoadipate transaminase: CKA38_01315.
D-Glycerate <=> 2-Phospho-D-glycerate. D-Glycerate + ATP <=> 2-Phospho-D-glycerate + ADP (R08572, EC 2.7.1.165). Catalysed by glycerate 2-kinase: CKA38_07010.
2-Phosphoglycolate <=> Glycolate. 2-Phosphoglycolate + H2O <=> Glycolate + Orthophosphate (R01334, EC 3.1.3.18). Catalysed by phosphoglycolate phosphatase: CKA38_14710.
Glycolate + Oxygen <=> Glyoxylate + Hydrogen peroxide (R00475, EC 1.1.3.15). Catalysed by glycolate dehydrogenase FAD-linked subunit: CKA38_05130, CKA38_07090; glycolate dehydrogenase iron-sulfur subunit: CKA38_05125.
Glyoxylate + L-Glutamate <=> 2-Oxoglutarate + Glycine. Glycine + 2-Oxoglutarate <=> Glyoxylate + L-Glutamate (R00372, EC 2.6.1.-). Catalysed by 2-aminoadipate transaminase: CKA38_01315.
Glyoxylate <=> Glycine. L-Alanine + Glyoxylate <=> Pyruvate + Glycine (R00369, EC 2.6.1.-). Catalysed by 2-aminoadipate transaminase: CKA38_01315.
Uridine <=> alpha-D-Ribose 1-phosphate. Uridine + Orthophosphate <=> Uracil + alpha-D-Ribose 1-phosphate (R01876, EC 2.4.2.2). Catalysed by pyrimidine-nucleoside phosphorylase: CKA38_03750, CKA38_08160.
D-Ribulose 1-phosphate <=> Glycerone phosphate. D-Ribulose 1-phosphate <=> Glycerone phosphate + Glycolaldehyde (R12696, EC 4.1.2.17). Catalysed by L-fuculose-phosphate aldolase: CKA38_05720, CKA38_09245.
2-Methoxy-6-all-trans-polyprenyl-1,4-benzoquinol <=> 5-Methoxy-2-methyl-3-(all-trans-polyprenyl)benzene-1,4-diol. S-Adenosyl-L-methionine + 2-Methoxy-6-all-trans-polyprenyl-1,4-benzoquinol <=> S-Adenosyl-L-homocysteine + 5-Methoxy-2-methyl-3-(all-trans-polyprenyl)benzene-1,4-diol (R09737, EC 2.1.1.201). Catalysed by demethylmenaquinone methyltransferase / 2-methoxy-6-polyprenyl-1,4-benzoquinol methylase: CKA38_07245.
beta-D-Glucuronoside <=> D-Glucuronate. H2O + beta-D-Glucuronoside <=> D-Glucuronate + Alcohol (R01478, EC 3.2.1.31). Catalysed by beta-glucuronidase: CKA38_09590.
D-Xylulose <=> D-Xylulose 5-phosphate. ATP + D-Xylulose <=> ADP + D-Xylulose 5-phosphate (R01639, EC 2.7.1.17). Catalysed by xylulokinase: xylB (CKA38_05380).
N-Succinyl-2-L-amino-6-oxoheptanedioate <=> N-Succinyl-LL-2,6-diaminoheptanedioate. N-Succinyl-LL-2,6-diaminoheptanedioate + 2-Oxoglutarate <=> N-Succinyl-2-L-amino-6-oxoheptanedioate + L-Glutamate (R04475, EC 2.6.1.17). Catalysed by acetylornithine/N-succinyldiaminopimelate aminotransferase: CKA38_05155.
Cob(II)yrinate a,c diamide <=> Adenosyl cobyrinate a,c diamide. 2 ATP + 2 Cob(II)yrinate a,c diamide + [Reduced NADPH---hemoprotein reductase] <=> 2 Triphosphate + 2 Adenosyl cobyrinate a,c diamide + [Oxidized NADPH---hemoprotein reductase] (R12184, EC 2.5.1.17). Catalysed by cob(I)alamin adenosyltransferase: cobO (CKA38_08100).
Dimethylbenzimidazole <=> N1-(5-Phospho-alpha-D-ribosyl)-5,6-dimethylbenzimidazole. Nicotinate D-ribonucleotide + Dimethylbenzimidazole <=> Nicotinate + N1-(5-Phospho-alpha-D-ribosyl)-5,6-dimethylbenzimidazole + H+ (R04148, EC 2.4.2.21). Catalysed by nicotinate-nucleotide--dimethylbenzimidazole phosphoribosyltransferase: cobT (CKA38_08105).
N1-(5-Phospho-alpha-D-ribosyl)-5,6-dimethylbenzimidazole <=> alpha-Ribazole. N1-(5-Phospho-alpha-D-ribosyl)-5,6-dimethylbenzimidazole + H2O <=> alpha-Ribazole + Orthophosphate (R04594, EC 3.1.3.73). Catalysed by alpha-ribazole phosphatase: CKA38_08125.
Adenosine-GDP-cobinamide + alpha-Ribazole <=> Cobamide coenzyme. Cobamide coenzyme + GMP <=> Adenosine-GDP-cobinamide + alpha-Ribazole (R05223, EC 2.7.8.26). Catalysed by adenosylcobinamide-GDP ribazoletransferase: CKA38_08115.
(GlcA)2 (GlcNAc)1 (S)1 <=> (GlcA)1 (GlcNAc)1 (S)1. G13040 + H2O <=> G09660 + D-Glucuronate (R07818, EC 3.2.1.31). Catalysed by beta-glucuronidase: CKA38_09590.
(Z)-But-2-ene-1,2,3-tricarboxylate <=> (2S,3R)-3-Hydroxybutane-1,2,3-tricarboxylate. (2S,3R)-3-Hydroxybutane-1,2,3-tricarboxylate <=> (Z)-But-2-ene-1,2,3-tricarboxylate + H2O (R04425, EC 4.2.1.99). Catalysed by aconitate hydratase A / 2-methylisocitrate dehydratase: acnA.
L-Leucine <=> 4-Methyl-2-oxopentanoate. L-Leucine + 2-Oxoglutarate <=> 4-Methyl-2-oxopentanoate + L-Glutamate (R01090, EC 2.6.1.42). Catalysed by branched-chain amino acid aminotransferase: ilvE.
4-Methyl-2-oxopentanoate + Thiamin diphosphate <=> 3-Methyl-1-hydroxybutyl-ThPP + CO2 (R07601, EC 1.2.4.4). Catalysed by 2-oxoisovalerate dehydrogenase E1 component: CKA38_14935.
3-Methyl-1-hydroxybutyl-ThPP + Enzyme N6-(lipoyl)lysine <=> [Dihydrolipoyllysine-residue (2-methylpropanoyl)transferase] S-(3-methylbutanoyl)dihydrolipoyllysine + Thiamin diphosphate (R07602, EC 1.2.4.4). Catalysed by 2-oxoisovalerate dehydrogenase E1 component: CKA38_14935.
GDP-mannose <=> GDP-L-galactose (R00889, EC 5.1.3.18). Catalysed by GDP-D-mannose 3', 5'-epimerase: CKA38_01420.
Oxaloacetate <=> L-Aspartate. L-Aspartate + 2-Oxoglutarate <=> Oxaloacetate + L-Glutamate (R00355, EC 2.6.1.1). Catalysed by aspartate aminotransferase: CKA38_14780.
Anthraniloyl-CoA <=> 2-Methylquinolin-4-ol. Anthraniloyl-CoA + 2 Malonyl-CoA <=> 2-Methylquinolin-4-ol + 3 CO2 + 3 CoA (R12049, EC 2.3.1.-). Catalysed by acyl carrier protein: CKA38_01835, CKA38_06280, CKA38_07505, CKA38_13780.
Indoleglycerol phosphate <=> Indole. Indoleglycerol phosphate <=> Indole + D-Glyceraldehyde 3-phosphate (R02340, EC 4.2.1.20). Catalysed by tryptophan synthase beta chain: trpB (CKA38_09305).
7-Cyano-7-carbaguanine <=> 7-Aminomethyl-7-carbaguanine. 7-Aminomethyl-7-carbaguanine + 2 NADP+ <=> 7-Cyano-7-carbaguanine + 2 NADPH + 2 H+ (R07605, EC 1.7.1.13). Catalysed by 7-cyano-7-deazaguanine reductase: CKA38_06170.
5,10-Methylenetetrahydrofolate <=> 5-Methyltetrahydrofolate. 5-Methyltetrahydrofolate + NAD+ <=> 5,10-Methylenetetrahydrofolate + NADH + H+ (R07168, EC 1.5.1.54). Catalysed by methylenetetrahydrofolate reductase (NADH): metF (CKA38_07470).
Fumarate <=> Succinate. Fumarate + Coenzyme M + Coenzyme B <=> Succinate + Coenzyme M 7-mercaptoheptanoylthreonine-phosphate heterodisulfide (R10660, EC 1.3.4.1). Catalysed by fumarate reductase (CoM/CoB) subunit A: CKA38_10925.
D-Galactonate <=> 2-Dehydro-3-deoxy-D-galactonate. D-Galactonate <=> 2-Dehydro-3-deoxy-D-galactonate + H2O (R03033, EC 4.2.1.6). Catalysed by galactonate dehydratase: CKA38_14865.
Phosphoenolpyruvate <=> 3-Phosphonopyruvate (R00661, EC 5.4.2.9). Catalysed by phosphoenolpyruvate phosphomutase / 2-hydroxyethylphosphonate cytidylyltransferase: aepX (CKA38_13745).
3-Phosphonopyruvate <=> Phosphonoacetaldehyde. 3-Phosphonopyruvate <=> Phosphonoacetaldehyde + CO2 (R04053, EC 4.1.1.82). Catalysed by phosphonopyruvate decarboxylase: aepY (CKA38_13740).
2-Hydroxyethylphosphonate <=> Cytidine 5'-{[hydroxy(2-hydroxyethyl)phosphonoyl]phosphate}. 2-Hydroxyethylphosphonate + CTP <=> Cytidine 5'-{[hydroxy(2-hydroxyethyl)phosphonoyl]phosphate} + Diphosphate (R12498, EC 2.7.7.104). Catalysed by phosphoenolpyruvate phosphomutase / 2-hydroxyethylphosphonate cytidylyltransferase: aepX.
IMP <=> Inosine. IMP + H2O <=> Inosine + Orthophosphate (R01126, EC 3.1.3.5). Catalysed by 5'/3'-nucleotidase: surE (CKA38_12035).
AMP <=> Adenosine. AMP + H2O <=> Adenosine + Orthophosphate (R00183, EC 3.1.3.5). Catalysed by 5'/3'-nucleotidase: surE.
Thiamin monophosphate <=> Thiamine. Thiamin monophosphate + H2O <=> Thiamine + Orthophosphate (R02135, EC 3.1.3.1). Catalysed by alkaline phosphatase: CKA38_00530.
2-trans,6-trans-Farnesal <=> Farnesoic acid. 2-trans,6-trans-Farnesal + NAD+ + H2O <=> Farnesoic acid + NADH + H+ (R08146, EC 1.2.1.3). Catalysed by aldehyde dehydrogenase (NAD+): CKA38_11555.
4-Imidazolone-5-propanoate <=> N-Formimino-L-glutamate. 4-Imidazolone-5-propanoate + H2O <=> N-Formimino-L-glutamate (R02288, EC 3.5.2.7). Catalysed by imidazolonepropionase: hutI (CKA38_02030).
D-Glucose 1-phosphate <=> ADP-glucose. ATP + D-Glucose 1-phosphate <=> Diphosphate + ADP-glucose (R00948, EC 2.7.7.27). Catalysed by glucose-1-phosphate adenylyltransferase: CKA38_11625.
(Gal)1 (GlcNAc)2 (S)1 <=> (Gal)1 (GlcNAc)1 (S)1. G13074 + H2O <=> G01391 + N-Acetyl-D-glucosamine (R07809, EC 3.2.1.52). Catalysed by hexosaminidase: CKA38_13140.
(Gal)1 (GlcNAc)2 (S)2 <=> (Gal)1 (GlcNAc)1 (S)1. G13073 + H2O <=> G01391 + N-Acetyl-D-glucosamine 6-sulfate (R07810, EC 3.2.1.52). Catalysed by hexosaminidase: CKA38_13140.
UDP-N-acetyl-alpha-D-glucosamine <=> UDP-N-acetyl-3-(1-carboxyvinyl)-D-glucosamine. Phosphoenolpyruvate + UDP-N-acetyl-alpha-D-glucosamine <=> UDP-N-acetyl-3-(1-carboxyvinyl)-D-glucosamine + Orthophosphate (R00660, EC 2.5.1.7). Catalysed by UDP-N-acetylglucosamine 1-carboxyvinyltransferase: CKA38_03285.
Ammonia <=> L-Glutamine. ATP + L-Glutamate + Ammonia <=> ADP + Orthophosphate + L-Glutamine (R00253, EC 6.3.1.2). Catalysed by glutamine synthetase: CKA38_09225.
N-(5-Phospho-D-ribosyl)anthranilate <=> 1-(2-Carboxyphenylamino)-1-deoxy-D-ribulose 5-phosphate (R03509, EC 5.3.1.24). Catalysed by phosphoribosylanthranilate isomerase: CKA38_08020.
Indoleglycerol phosphate <=> L-Tryptophan. L-Serine + Indoleglycerol phosphate <=> L-Tryptophan + D-Glyceraldehyde 3-phosphate + H2O (R02722, EC 4.2.1.20). Catalysed by tryptophan synthase beta chain: trpB.

This pathway is Metabolic pathways - Ereboglobus luteus.
KEGG pathway elut01100
